Pathway: Riboflavin metabolism - Clavibacter michiganensis subsp. insidiosus
KEGG pathway cmh00740
Organism: Clavibacter michiganensis subsp. insidiosus (Prokaryotes > Bacteria > Actinomycetota > Clavibacter)
Genes are placed on KEGG's reference pathway by orthology. The organism may not use every step.
Class: Metabolism > Metabolism of cofactors and vitamins

Riboflavin biosynthesis, plants and bacteria, GTP => riboflavin/FMN/FAD (module M00125, partly present):
1. GTP => 2,5-Diamino-6-(5-phospho-D-ribosylamino)pyrimidin-4(3H)-one. GTP + 4 H2O <=> Formate + 2,5-Diamino-6-(5-phospho-D-ribosylamino)pyrimidin-4(3H)-one + 2 Orthophosphate (R00425, EC 3.5.4.25). Catalysed by 3,4-dihydroxy 2-butanone 4-phosphate synthase / GTP cyclohydrolase II: VO01_11450.
2. 2,5-Diamino-6-(5-phospho-D-ribosylamino)pyrimidin-4(3H)-one => 5-Amino-6-(5'-phosphoribosylamino)uracil. 2,5-Diamino-6-(5-phospho-D-ribosylamino)pyrimidin-4(3H)-one + H2O <=> 5-Amino-6-(5'-phosphoribosylamino)uracil + Ammonia (R03459, EC 3.5.4.26). Catalysed by diaminohydroxyphosphoribosylaminopyrimidine deaminase / 5-amino-6-(5-phosphoribosylamino)uracil reductase: VO01_11440.
3. 5-Amino-6-(5'-phosphoribosylamino)uracil => 5-Amino-6-(5'-phospho-D-ribitylamino)uracil. 5-Amino-6-(5'-phospho-D-ribitylamino)uracil + NADP+ <=> 5-Amino-6-(5'-phosphoribosylamino)uracil + NADPH + H+ (R03458, EC 1.1.1.193). Catalysed by diaminohydroxyphosphoribosylaminopyrimidine deaminase / 5-amino-6-(5-phosphoribosylamino)uracil reductase: VO01_11440.
4. 5-Amino-6-(5'-phospho-D-ribitylamino)uracil => 5-Amino-6-(1-D-ribitylamino)uracil. Reaction R07280. No gene is listed for this step.
5. New starting compound: D-Ribulose 5-phosphate => L-3,4-Dihydroxybutan-2-one 4-phosphate. D-Ribulose 5-phosphate <=> L-3,4-Dihydroxybutan-2-one 4-phosphate + Formate (R07281, EC 4.1.99.12). Catalysed by 3,4-dihydroxy 2-butanone 4-phosphate synthase / GTP cyclohydrolase II: VO01_11450.
6. 5-Amino-6-(1-D-ribitylamino)uracil + L-3,4-Dihydroxybutan-2-one 4-phosphate => 6,7-Dimethyl-8-(D-ribityl)lumazine. 5-Amino-6-(1-D-ribitylamino)uracil + L-3,4-Dihydroxybutan-2-one 4-phosphate <=> 6,7-Dimethyl-8-(D-ribityl)lumazine + 2 H2O + Orthophosphate (R04457, EC 2.5.1.78). Catalysed by 6,7-dimethyl-8-ribityllumazine synthase: VO01_11455.
7. 6,7-Dimethyl-8-(D-ribityl)lumazine => Riboflavin. 2 6,7-Dimethyl-8-(D-ribityl)lumazine <=> Riboflavin + 5-Amino-6-(1-D-ribitylamino)uracil (R00066, EC 2.5.1.9). Catalysed by riboflavin synthase: VO01_11445.
8. Riboflavin => FMN. ATP + Riboflavin <=> ADP + FMN (R00549, EC 2.7.1.26). Catalysed by riboflavin kinase / FMN adenylyltransferase: VO01_09955.
9. FMN => FAD. ATP + FMN <=> Diphosphate + FAD (R00161, EC 2.7.7.2). Catalysed by riboflavin kinase / FMN adenylyltransferase: VO01_09955.

Further reactions:
Prenol => Dimethylallyl phosphate. Prenol + ATP <=> Dimethylallyl phosphate + ADP (R12897, EC 2.7.1.-). Catalysed by hydroxyethylthiazole kinase: VO01_09830.
